AGORA2 Streptococcus agalactiae GB00954: Bile acid metabolism
Organism: Streptococcus agalactiae GB00954
4 reactions and 8 genes.

1. 7alpha,12alpha-dihydroxy-3-oxochol-4-enoate hydro-lyase (DHOCEHL)
   7alpha,12alpha-Dihydroxy-3-oxochol-4-enoate <-> H2O + 12alpha-Hydroxy-3-oxochola-4,6-dienoate  (cytosol)
   Genes: WP_000022836.1

2. Glycodeoxycholate hydrolysis by bile salt hydrolase (EC 3.5.1.24) (GDCABSHe)
   Glycodeoxycholic Acid + H2O -> deoxycholic acid + Glycine + H+  (extracellular space)
   Genes: QOR44_RS09060 [WP_000842268.1] or WP_001866146.1 or QOR44_RS00735 [WP_001231504.1] or WP_001001961.1 or QOR44_RS03605 [WP_001254338.1] or SAG0368_RS0104160

3. rxn03289 (HC01459OR)
   3alpha,7alpha,12alpha,24-Tetrahydroxy-5beta-cholestanoyl-CoA + NAD+ <-> 3alpha,7alpha,12alpha-trihydroxy-24-oxo-5beta-cholestan-26-oyl-CoA(4-) + H+ + NADH  (cytosol)
   Genes: SAG0368_RS0108580

4. Taurodeoxycholate hydrolysis by bile salt hydrolase (EC 3.5.1.24) (TDCABSHe)
   H2O + Taurodeoxycholic acid -> deoxycholic acid + Taurine  (extracellular space)
   Genes: SAG0368_RS0104160 or QOR44_RS09060 [WP_000842268.1] or WP_001001961.1 or QOR44_RS03605 [WP_001254338.1] or WP_001866146.1 or QOR44_RS00735 [WP_001231504.1]